AGORA2 Staphylococcus aureus M0273: Glyoxylate and dicarboxylate metabolism
Organism: Staphylococcus aureus M0273
7 reactions and 9 genes.

1. Formate Dehydrogenase (FDH), EC 1.2.1.2
   Formate + NAD+ -> CO2 + NADH  (cytosol)
   Genes: B958_RS06140 or B958_RS08960 or B958_RS06000

2. Glycoaldehyde:CO2 ligase (GCALDL), EC 4.1.1.40
   CO2 + glycolaldehyde -> H+ + 3-hydroxypyruvate  (cytosol)

3. glu-L[c]:ferredoxin oxidoreductase (transaminating) (GLFRDO), EC 1.4.7.1
   Oxidized ferredoxin + 2 L-glutamate <-> 2-Oxoglutarate + Reduced ferredoxin + L-glutamine  (cytosol)
   Genes: B958_RS06880

4. Glyoxylate Oxidase (GLXO1)
   glyoxylate + H2O + NAD+ -> 2 H+ + NADH + oxalate(2-)  (cytosol)
   Genes: B958_RS04360 or B958_RS05235

5. Glycolate dehydrogenase (NAD) (GLYCLTDx), EC 1.1.1.26
   glyoxylate + H+ + NADH -> glycolate + NAD+  (cytosol)
   Genes: (B958_RS06115 or B958_RS12475) and (B958_RS12475 or B958_RS06115)

6. Glycolate Dehydrogenase (NADP) (GLYCLTDy), EC 1.1.1.79
   glyoxylate + H+ + NADPH -> glycolate + NADP+  (cytosol)
   Genes: (B958_RS06115 or B958_RS12475) and (B958_RS06115 or B958_RS12475)

7. Phosphoglycolate Phosphatase (PGLYCP), EC 3.1.3.18
   2-phosphonatoglycolate(3-) + H2O -> glycolate + phosphate  (cytosol)
   Genes: B958_RS06195

Genes: B958_RS06140, B958_RS08960, B958_RS06000, B958_RS06880, B958_RS04360, B958_RS05235, B958_RS06115, B958_RS12475, B958_RS06195